Organism: Bos taurus
Category: Metabolite Pathway / Metabolic
Propagated by homology from SMP0026866

## Reactions among these elements
1. PA(10:0/16:0) + Water => DG(10:0/16:0/0:0) + Phosphate; enzyme: Phosphatidate phosphatase
2. DG(10:0/16:0/0:0) + Docosanoyl-CoA => TG(10:0/16:0/22:0) + Coenzyme A; enzyme: Diacylglycerol O-acyltransferase
3. Dihydroxyacetone phosphate + NADH => Glycerol 3-phosphate + NAD; enzyme: Glycerol-3-phosphate dehydrogenase [NAD(+)], cytoplasmic (GPD1)
4. Decanoyl-CoA + Glycerol 3-phosphate => Coenzyme A + LysoPA(10:0/0:0); enzyme: Glycerol-3-phosphate acyltransferase (GNPAT), glycerol-3-phosphate acyltransferase

## Proteins
Glycerol-3-phosphate dehydrogenase [NAD(+)], cytoplasmic (GPD1, Q5EA88)

## Metabolites
Coenzyme A; Decanoyl-CoA; DG(10:0/16:0/0:0); Dihydroxyacetone phosphate; Docosanoyl-CoA; Glycerol 3-phosphate; Hydrogen Ion; LysoPA(10:0/0:0); NAD; NADH; PA(10:0/16:0); Phosphate; TG(10:0/16:0/22:0); Water

## Summary
A triglyceride (TG, triacylglycerol, TAG, or triacylglyceride) is an ester derived from glycerol and three fatty acids. Triglycerides are the main constituents of body fat in humans and other animals, as well as vegetable fat. They are also present in the blood to enable the bidirectional transference of adipose fat and blood glucose from the liver, and are a major component of human skin oils. (Wikipedia) De novo biosynthesis of triglycerides is also known as the phosphatidic acid pathway, and it is mainly associated with the liver and adipose tissue. All membrane-localized enzymes are coloured dark green in the image. First, dihydroxyacetone phosphate (or glycerone phosphate) from glycolysis is used by the cytosolic enzyme glycerol-3-phosphate dehydrogenase [NAD(+)] to synthesize sn-glycerol 3-phosphate. Second, the mitochondrial outer membrane enzyme glycerol-3-phosphate acyltransferase esterifies an acyl-group to the sn-1 position of sn-glycerol 3-phosphate to form 1-acyl-sn-glycerol 3-phosphate (lysophosphatidic acid or LPA). The next three steps are localized to the endoplasmic reticulum membrane. The enzyme 1-acyl-sn-glycerol-3-phosphate acyltransferase converts LPA into phosphatidic acid (1,2-diacyl-sn-glycerol 3-phosphate) by esterifying an acyl-group to the sn-2 position of the glycerol backbone. Next, magnesium-dependent phosphatidate phosphatase catalyzes the conversion of phosphatidic acid into diacylglycerol. Last, the enzyme diacylglycerol O-acyltransferase synthesizes triacylglycerol from diacylglycerol and a fatty acyl-CoA.

## References
PMID 16305752, PMID 16276094, PMID 11860120, PMID 19393038, PMID 11827942, PMID 12077321

Pathway: De Novo Triacylglycerol Biosynthesis TG(10:0/16:0/22:0) (SMP0158681)